One subsystem of AGORA2 Bacillus mycoides BHP, a genome-scale metabolic model of Bacillus mycoides BHP, version 2.01: 10 reactions and 13 genes.

1. glutamate-1-semialdehyde aminotransferase, EC 5.4.3.8
   L-Glutamate 1-semialdehyde <-> 5-Amino-4-oxopentanoate  (cytosol)
   Genes: Bacillus_mycoides_BHP__.RAST.CDS.3196 or Bacillus_mycoides_BHP__.RAST.CDS.1719
   MetaNetX MNXR2422

2. Porphobilinogen Synthase, EC 4.2.1.24
   2 5-Amino-4-oxopentanoate -> 2 H2O + H+ + Porphobilinogen  (cytosol)
   Genes: Bacillus_mycoides_BHP__.RAST.CDS.1720
   Rhea 24067; KEGG R00036; MetaNetX MNXR103095

3. Hydroxymethylbilane Synthase, EC 2.5.1.61, 4.3.1.8
   H2O + 4 Porphobilinogen -> Hydroxymethylbilane + 4 Ammonium  (cytosol)
   Genes: Bacillus_mycoides_BHP__.RAST.CDS.1722
   Rhea 13188; KEGG R00084; MetaNetX MNXR100658

4. Uroporphyrinogen-Iii Synthase, EC 4.2.1.75
   Hydroxymethylbilane -> H2O + Uroporphyrinogen III  (cytosol)
   Genes: Bacillus_mycoides_BHP__.RAST.CDS.4790 or Bacillus_mycoides_BHP__.RAST.CDS.1721
   KEGG R03165; MetaNetX MNXR105139

5. Uroporphyrinogen Decarboxylase (Uroporphyrinogen Iii), EC 4.1.1.37
   4 H+ + Uroporphyrinogen III -> 4 CO2 + Coproporphyrinogen III  (cytosol)
   Genes: Bacillus_mycoides_BHP__.RAST.CDS.3721
   KEGG R03197; MetaNetX MNXR105140

6. Coproporphyrinogen Oxidase (O2 Required), EC 1.3.3.3
   Coproporphyrinogen III + 2 H+ + O2 -> 2 CO2 + 2 H2O + Protoporphyrinogen IX  (cytosol)
   Genes: Bacillus_mycoides_BHP__.RAST.CDS.1570
   Rhea 18260; KEGG R03220; MetaNetX MNXR96880

7. protoporphyrin hydrolase, EC 1.3.3.4
   3 O2 + 2 Protoporphyrinogen IX -> 6 H2O + 2 Protoporphyrin  (cytosol)
   Genes: Bacillus_mycoides_BHP__.RAST.CDS.5111 or Bacillus_mycoides_BHP__.RAST.CDS.3723
   MetaNetX MNXR69777

8. Ferrochelatase, Cytosol
   Fe2+ + Protoporphyrin -> 2 H+ + Protoheme  (cytosol)
   Genes: Bacillus_mycoides_BHP__.RAST.CDS.3805 or Bacillus_mycoides_BHP__.RAST.CDS.3722
   MetaNetX MNXR70157

9. Heme O synthase, EC 2.5.1.-
   Farnesyl diphosphate + H2O + Protoheme -> Heme O + Diphosphate  (cytosol)
   Genes: Bacillus_mycoides_BHP__.RAST.CDS.1139
   MetaNetX MNXR83103

10. uroporphyrinogen decarboxylase (uroporphyrinogen I), EC 4.1.1.37
   UroporphyrinogenI + 4 H+ -> 4 CO2 + Coproporphyrinogen I  (cytosol)
   Genes: Bacillus_mycoides_BHP__.RAST.CDS.3721
   MetaNetX MNXR5289

Subsystem: Heme synthesis